Cyanoamino acid metabolism in Rickettsia rickettsii (strain Iowa)
Subsystem of Path2Models BMID000000141345, a genome-scale metabolic model of Rickettsia rickettsii (strain Iowa). It holds 6 reactions and 2 genes.
The model assigns no subsystems; reactions are grouped by the KEGG pathway of their KEGG reaction, so a group may be only a fragment of its pathway. Arrows are two-way because the pipeline did not curate directions.

- (6R)-5,10-methylenetetrahydrofolate + H2O + glycine <=> L-serine + (6S)-5,6,7,8-tetrahydrofolate in the intracellular. 5,10-Methylenetetrahydrofolate:glycine hydroxymethyltransferase (EC 2.1.2.1), encoded by RrIowa_1353.
- H2O + linamarin <=> beta-D-glucose + 2-hydroxy-2-methylpropanenitrile in the intracellular. RXN-5341.c (EC 3.2.1.21), encoded by RrIowa_1297.
- beta-D-glucose + (2R)-2-hydroxy-2-methylbutanenitrile <=> lotaustralin + H2O in the intracellular. RXN-9674.c (EC 3.2.1.21), encoded by RrIowa_1297.
- H2O + dhurrin <=> beta-D-glucose + (S)-4-hydroxymandelonitrile in the intracellular. RXN-9588.c (EC 3.2.1.-, 3.2.1.21), encoded by RrIowa_1297.
- H2O + (R)-amygdalin <=> (R)-prunasin + D-glucopyranose in the intracellular. amygdalin beta-glucosidase (EC 3.2.1.117, 3.2.1.21), encoded by RrIowa_1297.
- H2O + (R)-prunasin <=> mandelonitrile + D-glucopyranose in the intracellular. (R)-Prunasin beta-D-glucohydrolase (EC 3.2.1.118, 3.2.1.21), encoded by RrIowa_1297.